Glycine and Serine Metabolism in an organism or community that the file does not name
Subsystem of E3R11 (sirno/niche_expansion_data), a genome-scale metabolic model of an organism or community that the file does not name. It holds 12 reactions and 19 genes.
The model file names no subsystems; reactions are grouped by the subsystem or pathway that their identifiers have in BiGG, VMH, KEGG or MetaCyc, so a group may be only a fragment of its pathway.

1. D-serine dehydrogenase
   NADP+ + D-Serine ⇌ 2-Aminomalonate semialdehyde + H+ + NADPH  (cytosol)
   Genes: SEED_fig_6666666_304704_peg_3689

2. L-serine dehydrogenase, EC 1.1.1.276
   NADP+ + L-Serine ⇌ 2-Aminomalonate semialdehyde + H+ + NADPH  (cytosol)
   Genes: SEED_fig_6666666_304704_peg_355 or SEED_fig_6666666_304704_peg_3689

3. Glycerate kinase, EC 2.7.1.31
   ATP + (R)-Glycerate → D-Glycerate 2-phosphate + ADP + H+  (cytosol)
   Genes: SEED_fig_6666666_304704_peg_631

4. Phosphoglycerate dehydrogenase, EC 1.1.1.95
   3-Phospho-D-glycerate + NAD+ → 3-Phosphohydroxypyruvate + H+ + NADH  (cytosol)
   Genes: SEED_fig_6666666_304704_peg_4417

5. Phosphoserine transaminase, EC 2.6.1.52
   3-Phosphohydroxypyruvate + L-Glutamate → 2-Oxoglutarate + O-Phospho-L-serine  (cytosol)
   Genes: SEED_fig_6666666_304704_peg_2947

6. Phosphoserine phosphatase (L-serine), EC 3.1.3.3
   H2O + O-Phospho-L-serine → Phosphate + L-Serine  (cytosol)
   Genes: SEED_fig_6666666_304704_peg_3078

7. Glycine hydroxymethyltransferase, reversible, EC 2.1.2.1
   L-Serine + 5,6,7,8-Tetrahydrofolate ⇌ Glycine + H2O + 5,10-Methylenetetrahydrofolate  (cytosol)
   Genes: SEED_fig_6666666_304704_peg_1050 or SEED_fig_6666666_304704_peg_249 or SEED_fig_6666666_304704_peg_2694

8. Glycine C-acetyltransferase, EC 2.3.1.37
   Acetyl-CoA + Glycine ⇌ L-2-Amino-3-oxobutanoate + CoA  (cytosol)
   Genes: SEED_fig_6666666_304704_peg_2409

9. L-serine deaminase, EC 4.3.1.19
   L-Serine → Ammonium + Pyruvate  (cytosol)
   Genes: SEED_fig_6666666_304704_peg_1086 or SEED_fig_6666666_304704_peg_2365 or SEED_fig_6666666_304704_peg_27

10. Phospho-L-serine phosphatase (periplasmic), EC 3.1.3.3
   H2O + O-Phospho-L-serine → Phosphate + L-Serine  (periplasm)
   Genes: SEED_fig_6666666_304704_peg_3769

11. Sarcosine oxidase, EC 1.5.3.1
   H2O + O2 + Sarcosine → Formaldehyde + Glycine + Hydrogen peroxide  (cytosol)
   Genes: SEED_fig_6666666_304704_peg_2695 and SEED_fig_6666666_304704_peg_2696 and SEED_fig_6666666_304704_peg_2697 and SEED_fig_6666666_304704_peg_2698

12. L-threonine dehydrogenase, EC 1.1.1.103
   NAD+ + L-Threonine → L-2-Amino-3-oxobutanoate + H+ + NADH  (cytosol)
   Genes: SEED_fig_6666666_304704_peg_2408